One subsystem of GCA_029023865.1 (dienerlab/2026_strain_course), a genome-scale metabolic model of an organism or community that the file does not name: 4 reactions and 2 genes.

reaction | equation | compartment | EC | gene rule | PMID
UDPglucose 4-epimerase | UDP-glucose ⇌ UDP-galactose | cytosol | 5.1.3.2 | CP118969_1_2190 | -
UDP-D-galactopyranose furanomutase | UDP-galactose ⇌ UDP-D-galacto-1,4-furanose | cytosol | 5.4.99.9 | CP118969_1_1601 | -
UDP-N-acetyl-D-glucosamine 4-epimerase | UDP-N-acetylglucosamine ⇌ UDP-N-acetyl-D-galactosamine | cytosol | 5.1.3.2 | CP118969_1_2190 | -
dTDPglucose 4-epimerase | dTDPglucose ⇌ dTDP-galactose | cytosol | 5.1.3.2 | CP118969_1_2190 | -

Genes: CP118969_1_2190, CP118969_1_1601

Subsystem: mycolyl-arabinogalactan-peptidoglycan complex biosynthesis